Glycolysis / Gluconeogenesis in Bacillus coagulans (strain 2-6)
Subsystem of Path2Models BMID000000140915, a genome-scale metabolic model of Bacillus coagulans (strain 2-6). It holds 46 reactions and 72 genes.
The model assigns no subsystems; reactions are grouped by the KEGG pathway of their KEGG reaction, so a group may be only a fragment of its pathway. Arrows are two-way because the pipeline did not curate directions.

reaction | equation | compartment | EC | gene rule | PMID
D-fructose-1,6-bisphosphate D-glyceraldehyde-3-phosphate-lyase (glycerone-phosphate-forming) | D-fructofuranose 1,6-bisphosphate(4-) ⇌ D-glyceraldehyde 3-phosphate + glycerone phosphate | intracellular | 4.1.2.13 | BCO26_2530 or BCO26_2820 or MetaCyc_GHC1_2596_MONOMER or MetaCyc_GHC1_2895_MONOMER | -
D-glyceraldehyde-3-phosphate:NAD+ oxidoreductase (phosphorylating) | H(+) + NADH(2-) + 3-phosphonato-D-glyceroyl phosphate(4-) ⇌ D-glyceraldehyde 3-phosphate + NAD(+) + phosphate | intracellular | 1.2.1.12, 1.2.1.13, 1.2.1.59 | BCO26_1956 or BCO26_2240 or MetaCyc_GHC1_2288_MONOMER | -
D-glyceraldehyde-3-phosphate aldose-ketose-isomerase | glycerone phosphate ⇌ D-glyceraldehyde 3-phosphate | intracellular | 5.3.1.1 | BCO26_2238 or MetaCyc_GHC1_2286_MONOMER | -
D-glyceraldehyde-3-phosphate:NADP+ oxidoreductase (phosphorylating) | H(+) + 3-phosphonato-D-glyceroyl phosphate(4-) + NADPH ⇌ NADP(+) + D-glyceraldehyde 3-phosphate + phosphate | intracellular | 1.2.1.13, 1.2.1.59 | BCO26_1956 or BCO26_2240 | -
D-glyceraldehyde-3-phosphate:ferredoxin oxidoreductase | 2 H(+) + 3-phospho-D-glycerate + 2 reduced ferredoxin ⇌ 2 oxidized ferredoxin + H2O + D-glyceraldehyde 3-phosphate | intracellular | 1.2.7.5, 1.2.7.6 | - | -
pyruvate:ferredoxin 2-oxidoreductase (CoA-acetylating) | H(+) + CO(2) + reduced ferredoxin + acetyl-CoA(4-) ⇌ CoA + oxidized ferredoxin + pyruvate | intracellular | 1.2.7.-, 1.2.7.1 | BCO26_0962 or BCO26_0963 or BCO26_0964 or BCO26_0965 or BCO26_1406 or BCO26_1407 or BCO26_1408 or BCO26_1409 or BCO26_1640 or BCO26_2284 | -
pyruvate:thiamin diphosphate acetaldehydetransferase (decarboxylating) | H(+) + H(+) + pyruvate + Thiamine diphosphate ⇌ CO(2) + 2-Hydroxyethyl-ThPP | intracellular | 1.2.4.1, 2.2.1.6, 4.1.1.1 | BCO26_0962 or BCO26_0963 or BCO26_1406 or BCO26_1407 or BCO26_2303 or BCO26_2366 or BCO26_2367 or BCO26_0964 or BCO26_0965 or BCO26_1408 or BCO26_1409 or BCO26_1640 or MetaCyc_GHC1_983_MONOMER or MetaCyc_GHC1_1428_MONOMER | -
R03270 | H(+) + [Dihydrolipoyllysine-residue acetyltransferase] S-acetyldihydrolipoyllysine + Thiamine diphosphate ⇌ 2-Hydroxyethyl-ThPP + Enzyme N6-(lipoyl)lysine | intracellular | 1.2.4.1 | BCO26_0962 or BCO26_0963 or BCO26_1406 or BCO26_1407 or BCO26_0964 or BCO26_0965 or BCO26_1408 or BCO26_1409 or BCO26_1640 | -
enzyme N6-(dihydrolipoyl)lysine:NAD+ oxidoreductase | H(+) + NADH(2-) + Enzyme N6-(lipoyl)lysine ⇌ dihydrolipoylprotein + NAD(+) | intracellular | 1.8.1.4 | BCO26_0965 or BCO26_1409 or BCO26_1640 or BCO26_1275 or BCO26_1276 or BCO26_1637 or BCO26_1638 or BCO26_1639 or BCO26_0962 or BCO26_0963 or BCO26_0964 or BCO26_1406 or BCO26_1407 or BCO26_1408 | -
acetyl-CoA:enzyme N6-(dihydrolipoyl)lysine S-acetyltransferase | dihydrolipoylprotein + acetyl-CoA(4-) ⇌ CoA + [Dihydrolipoyllysine-residue acetyltransferase] S-acetyldihydrolipoyllysine | intracellular | 2.3.1.12 | BCO26_0964 or BCO26_1408 or BCO26_0962 or BCO26_0963 or BCO26_0965 or BCO26_1406 or BCO26_1407 or BCO26_1409 or BCO26_1640 | -
Acetaldehyde:NAD+ oxidoreductase | H2O + acetaldehyde + NAD(+) ⇌ 2 H(+) + NADH(2-) + acetate | intracellular | 1.17.1.4, 1.2.1.18, 1.2.1.19, 1.2.1.21, 1.2.1.22, 1.2.1.24, 1.2.1.28, 1.2.1.3, 1.2.1.31, 1.2.1.32, 1.2.1.36, 1.2.1.39, 1.2.1.41, 1.2.1.46, 1.2.1.47, 1.2.1.48, 1.2.1.5, 1.2.1.69, 1.2.1.8, 1.5.1.12 | BCO26_2141 or MetaCyc_GHC1_804_MONOMER or MetaCyc_GHC1_1298_MONOMER or MetaCyc_GHC1_2187_MONOMER | -
Acetate:CoA ligase (AMP-forming) | diphosphate(3-) + AMP + acetyl-CoA(4-) ⇌ CoA + acetate + ATP | intracellular | 6.2.1.1 | BCO26_1992 or BCO26_2022 | -
Acetaldehyde:NADP+ oxidoreductase | H2O + NADP(+) + acetaldehyde ⇌ 2 H(+) + acetate + NADPH | intracellular | 1.2.1.3, 1.2.1.4, 1.2.1.5 | BCO26_2141 | -
Acetate:CoA ligase (ADP-forming) | CoA + acetate + ATP ⇌ acetyl-CoA(4-) + ADP + phosphate | intracellular | 6.2.1.13 | BCO26_1992 or BCO26_2022 | -
ethanol:NAD+ oxidoreductase | H(+) + NADH(2-) + acetaldehyde ⇌ ethanol + NAD(+) | intracellular | 1.1.1.1, 1.1.1.6, 1.1.1.71, 1.1.1.78 | BCO26_0370 or BCO26_0567 or BCO26_1901 or BCO26_2625 or MetaCyc_GHC1_584_MONOMER | -
Ethanol:NADP+ oxidoreductase | H(+) + NADPH + acetaldehyde ⇌ ethanol + NADP(+) | intracellular | 1.1.1.1, 1.1.1.184, 1.1.1.191, 1.1.1.2, 1.1.1.21, 1.1.1.215, 1.1.1.263, 1.1.1.265, 1.1.1.283, 1.1.1.71, 1.1.1.72, 1.1.1.79, 1.1.1.91 | BCO26_0370 or BCO26_0567 or BCO26_1901 or BCO26_2625 | -
ethanol:cytochrome c oxidoreductase | 2 H(+) + 2 ferrocytochrome c + acetaldehyde ⇌ 2 ferricytochrome c + ethanol | intracellular | 1.1.2.8 | BCO26_0370 or BCO26_0567 or BCO26_1901 or BCO26_2625 | -
ethanol:cytochrome c oxidoreductase | 2 H(+) + 2 a reduced cytochrome cL + acetaldehyde ⇌ ethanol + 2 Cytochrome cL | intracellular | 1.1.2.7 | BCO26_0370 or BCO26_0567 or BCO26_1901 or BCO26_2625 | -
(S)-Lactate:NAD+ oxidoreductase | H(+) + NADH(2-) + pyruvate ⇌ (S)-lactate + NAD(+) | intracellular | 1.1.1.27 | BCO26_0531 or BCO26_1424 or MetaCyc_GHC1_547_MONOMER or MetaCyc_GHC1_1446_MONOMER | -
ATP:oxaloacetate carboxy-lyase (transphosphorylating;phosphoenolpyruvate-forming) | CO(2) + ADP + phosphoenolpyruvate ⇌ ATP + oxaloacetate | intracellular | 4.1.1.49 | BCO26_2067 or BCO26_0529 or MetaCyc_GHC1_545_MONOMER or MetaCyc_GHC1_2090_MONOMER | -
GTP:oxaloacetate carboxy-lyase (adding GTP;phosphoenolpyruvate-forming) | H(+) + oxaloacetate + GTP ⇌ CO(2) + GDP(2-) + phosphoenolpyruvate | intracellular | 4.1.1.32 | BCO26_0529 or BCO26_2067 or MetaCyc_GHC1_545_MONOMER | -
ITP:oxaloacetate carboxy-lyase (adding ITP; phosphoenolpyruvate-forming) | H(+) + CO(2) + phosphoenolpyruvate + IDP ⇌ ITP(3-) + oxaloacetate | intracellular | 4.1.1.32, 4.1.1.49 | BCO26_0529 or BCO26_2067 | -
ATP:pyruvate 2-O-phosphotransferase | pyruvate + ATP ⇌ H(+) + ADP + phosphoenolpyruvate | intracellular | 2.7.1.40 | BCO26_1967 or BCO26_1556 or MetaCyc_GHC1_1990_MONOMER | -
2-phospho-D-glycerate hydro-lyase (phosphoenolpyruvate-forming) | H2O + phosphoenolpyruvate ⇌ 2-phospho-D-glycerate | intracellular | 4.2.1.11 | BCO26_2235 or MetaCyc_GHC1_2283_MONOMER | -
2-Phospho-D-glycerate 2,3-phosphomutase | 3-phospho-D-glycerate ⇌ 2-phospho-D-glycerate | intracellular | 5.4.2.1, 5.4.2.4 | BCO26_2237 or MetaCyc_GHC1_2285_MONOMER or MetaCyc_GHC1_2513_MONOMER | -
ATP:D-fructose-6-phosphate 1-phosphotransferase | H(+) + D-fructofuranose 1,6-bisphosphate(4-) + ADP ⇌ ATP + beta-D-fructofuranose 6-phosphate(2-) | intracellular | 2.7.1.11 | BCO26_1968 or BCO26_2817 or MetaCyc_GHC1_1991_MONOMER | -
D-Fructose-1,6-bisphosphate 1-phosphohydrolase | H2O + D-fructofuranose 1,6-bisphosphate(4-) ⇌ beta-D-fructofuranose 6-phosphate(2-) + phosphate | intracellular | 3.1.3.11 | BCO26_2817 or BCO26_1968 or MetaCyc_GHC1_2892_MONOMER | -
alpha-D-Glucose 6-phosphate ketol-isomerase | beta-D-fructofuranose 6-phosphate(2-) ⇌ alpha-D-glucose 6-phosphate(2-) | intracellular | 5.3.1.9 | BCO26_2146 | -
Protein-N(pai)-phosphohistidine:sugar N(pai)-phosphotransferase | 2 H(+) + alpha-D-glucose 6-phosphate(2-) + Protein histidine ⇌ D-glucopyranose + Protein N(pi)-phospho-L-histidine | intracellular | 2.7.1.69 | BCO26_0204 or BCO26_2551 | -
Protein-N(pai)-phosphohistidine:sugar N(pai)-phosphotransferase | 2 H(+) + arbutin 6-phosphate + Protein histidine ⇌ hydroquinone O-beta-D-glucopyranoside + Protein N(pi)-phospho-L-histidine | intracellular | 2.7.1.69 | BCO26_0204 or BCO26_2551 | -
Protein-N(pai)-phosphohistidine:sugar N(pai)-phosphotransferase | 2 H(+) + salicin-6-phosphate + Protein histidine ⇌ salicin + Protein N(pi)-phospho-L-histidine | intracellular | 2.7.1.69 | BCO26_0204 or BCO26_2551 | -
alpha-D-Glucose 1-phosphate 1,6-phosphomutase | alpha-D-glucose 6-phosphate(2-) ⇌ alpha-D-glucose 1-phosphate(2-) | intracellular | 5.4.2.10, 5.4.2.2, 5.4.2.5, 5.4.2.6, 5.4.2.8 | BCO26_0507 or MetaCyc_GHC1_523_MONOMER | -
alpha-D-Glucose 6-phosphate ketol-isomerase | alpha-D-glucose 6-phosphate(2-) ⇌ beta-D-glucose 6-phosphate(2-) | intracellular | 5.1.3.15, 5.3.1.9 | BCO26_2146 | -
D-glucose-6-phosphate aldose-ketose-isomerase | beta-D-fructofuranose 6-phosphate(2-) ⇌ beta-D-glucose 6-phosphate(2-) | intracellular | 5.3.1.9 | BCO26_2146 or MetaCyc_GHC1_2194_MONOMER | -
ATP:beta-D-glucose 6-phosphotransferase | H(+) + beta-D-glucose 6-phosphate(2-) + ADP ⇌ beta-D-glucose + ATP | intracellular | 2.7.1.1, 2.7.1.2 | BCO26_1699 or MetaCyc_GHC1_1721_MONOMER | -
D-glucose 1-epimerase | beta-D-glucose ⇌ alpha-D-glucose | intracellular | 5.1.3.3 | BCO26_0625 | -
ATP:alpha-D-glucose 6-phosphotransferase | H(+) + alpha-D-glucose 6-phosphate(2-) + ADP ⇌ ATP + alpha-D-glucose | intracellular | 2.7.1.1, 2.7.1.2 | BCO26_1699 | -
alpha-D-Glucose 6-phosphate phosphohydrolase | H2O + alpha-D-glucose 6-phosphate(2-) ⇌ phosphate + alpha-D-glucose | intracellular | 3.1.3.9 | BCO26_1699 | -
Polyphosphate:D-glucose 6-phosphotransferase | an oligophosphate + alpha-D-glucose ⇌ an oligophosphate + alpha-D-glucose 6-phosphate(2-) | intracellular | 2.7.1.63 | BCO26_1699 | -
Polyphosphate:D-glucose 6-phosphotransferase | beta-D-glucose + an oligophosphate ⇌ an oligophosphate + beta-D-glucose 6-phosphate(2-) | intracellular | 2.7.1.63 | BCO26_1699 | -
Arbutin 6-phosphate glucohydrolase | H2O + arbutin 6-phosphate ⇌ hydroquinone + beta-D-glucose 6-phosphate(2-) | intracellular | 3.2.1.86 | BCO26_0492 | -
Salicin 6-phosphate glucohydrolase | H2O + salicin-6-phosphate ⇌ salicyl alcohol + beta-D-glucose 6-phosphate(2-) | intracellular | 3.2.1.86 | BCO26_0492 | -
ADP:D-glucose 6-phosphotransferase | H(+) + AMP + beta-D-glucose 6-phosphate(2-) ⇌ beta-D-glucose + ADP | intracellular | 2.7.1.147 | BCO26_1699 | -
ADP:D-glucose 6-phosphotransferase | H(+) + AMP + alpha-D-glucose 6-phosphate(2-) ⇌ ADP + alpha-D-glucose | intracellular | 2.7.1.147 | BCO26_1699 | -
ADP:D-fructose-6-phosphate 1-phosphotransferase | H(+) + AMP + D-fructofuranose 1,6-bisphosphate(4-) ⇌ ADP + beta-D-fructofuranose 6-phosphate(2-) | intracellular | 2.7.1.146 | BCO26_1968 or BCO26_2817 | -
ATP:3-phospho-D-glycerate 1-phosphotransferase | 3-phosphonato-D-glyceroyl phosphate(4-) + ADP ⇌ 3-phospho-D-glycerate + ATP | intracellular | 2.7.2.3 | BCO26_2239 or MetaCyc_GHC1_2287_MONOMER | -